blankName (JBiaggi/GECKO): Vitamin B6 metabolism
Organism: Yarrowia lipolytica CLIB122
6 reactions and 3 genes.

- H2O + 4-(phosphonooxy)-L-threonine -> phosphate + 4-hydroxy-L-threonine in the cytoplasm. 4-hydroxy-L-threonine synthase, encoded by YALI0F23221g.
- H2O + oxygen + pyridoxamine 5'-phosphate -> ammonium + hydrogen peroxide + pyridoxal 5'-phosphate in the cytoplasm. pyridoxamine 5'-phosphate oxidase, encoded by YALI0D14322g.
- oxygen + pyridoxine 5'-phosphate <-> hydrogen peroxide + pyridoxal 5'-phosphate in the cytoplasm. pyridoxine 5'-phosphate oxidase, encoded by YALI0D14322g.
- oxygen + pyridoxine -> hydrogen peroxide + pyridoxal in the cytoplasm. pyridoxine oxidase, encoded by YALI0D14322g.
- 2 H2O + ammonium + 0.5 oxygen + pyridoxal -> 2 hydrogen peroxide + pyridoxamine in the cytoplasm. pyridoxal oxidase, encoded by YALI0D14322g.
- ATP + pyridoxine -> H+_p+1 + ADP + pyridoxine 5'-phosphate in the cytoplasm. pyridoxine kinase, encoded by YALI0A08668g.